Glycine, serine and threonine metabolism in Parabacteroides distasonis
Subsystem of Parabacteroides_distasonis_MODEL (pavan-kumar-s/community_modelling), a genome-scale metabolic model of Parabacteroides distasonis. It holds 23 reactions and 23 genes.
The model file names no subsystems; reactions are grouped by the subsystem or pathway that their identifiers have in BiGG, VMH, KEGG or MetaCyc, so a group may be only a fragment of its pathway.

1. ATP:L-aspartate 4-phosphotransferase, EC 2.7.2.4
   ATP + L-Aspartate <-> ADP + 4-Phospho-L-aspartate  (cytosol)
   Genes: Parabacteroides_distasonis.CDS.3205 and Parabacteroides_distasonis.CDS.1871 and Parabacteroides_distasonis.CDS.3959

2. L-Aspartate-4-semialdehyde:NADP+ oxidoreductase (phosphorylating), EC 1.2.1.11
   NADPH + H+ + 4-Phospho-L-aspartate -> NADP + Phosphate + L-Aspartate4-semialdehyde  (cytosol)
   Genes: Parabacteroides_distasonis.CDS.3811

3. L-Homoserine:NAD+ oxidoreductase, EC 1.1.1.3
   NAD + L-Homoserine <-> NADH + H+ + L-Aspartate4-semialdehyde  (cytosol)
   Genes: Parabacteroides_distasonis.CDS.3959

4. L-Homoserine:NADP+ oxidoreductase, EC 1.1.1.3
   NADP + L-Homoserine <-> NADPH + H+ + L-Aspartate4-semialdehyde  (cytosol)
   Genes: Parabacteroides_distasonis.CDS.3959

5. ATP:(R)-glycerate 3-phosphotransferase, EC 2.7.1.31
   ATP + Glycerate -> ADP + H+ + 3-Phosphoglycerate  (cytosol)
   Genes: Parabacteroides_distasonis.CDS.2965

6. 3-Phospho-D-glycerate:NAD+ 2-oxidoreductase, EC 1.1.1.95
   NAD + 3-Phosphoglycerate <-> NADH + H+ + 3-Phosphonooxypyruvate  (cytosol)
   Genes: Parabacteroides_distasonis.CDS.1338

7. 3-Phosphoserine:2-oxoglutarate aminotransferase, EC 2.6.1.52
   2-Oxoglutarate + phosphoserine <-> L-Glutamate + 3-Phosphonooxypyruvate  (cytosol)
   Genes: Parabacteroides_distasonis.CDS.1339

8. D-Glycerate:NADP+ 2-oxidoreductase, EC 1.1.1.81, 1.1.1.79
   NADP + Glycerate <-> NADPH + H+ + Hydroxypyruvate  (cytosol)
   Genes: Parabacteroides_distasonis.CDS.60 and Parabacteroides_distasonis.CDS.2784

9. D-Glycerate:NAD+ 2-oxidoreductase, EC 1.1.1.26, 1.1.1.81, 1.1.1.29
   NAD + Glycerate <-> NADH + H+ + Hydroxypyruvate  (cytosol)
   Genes: Parabacteroides_distasonis.CDS.60 and Parabacteroides_distasonis.CDS.2784

10. O-phospho-L-serine phosphohydrolase, EC 3.1.3.3
   H2O + phosphoserine -> Phosphate + L-Serine  (cytosol)
   Genes: Parabacteroides_distasonis.CDS.769

11. L-serine ammonia-lyase, EC 4.3.1.17, 4.3.1.19
   L-Serine -> NH3 + Pyruvate  (cytosol)
   Genes: Parabacteroides_distasonis.CDS.1000 or Parabacteroides_distasonis.CDS.1796

12. 5,10-Methylenetetrahydrofolate:glycine hydroxymethyltransferase, EC 2.1.2.1
   H2O + Glycine + 5-10-Methylenetetrahydrofolate <-> L-Serine + Tetrahydrofolate  (cytosol)
   Genes: Parabacteroides_distasonis.CDS.924

13. L-serine hydro-lyase [adding 1-C-(indol-3-yl)glycerol 3-phosphate; L-tryptophan and glyceraldehyde-3-phosphate-forming], EC 4.2.1.20
   L-Serine + Indoleglycerol phosphate -> H2O + L-Tryptophan + Glyceraldehyde3-phosphate  (cytosol)
   Genes: Parabacteroides_distasonis.CDS.238 and Parabacteroides_distasonis.CDS.244

14. S-aminomethyldihydrolipoylprotein:(6S)-tetrahydrofolate aminomethyltransferase (ammonia-forming), EC 2.1.2.10
   Tetrahydrofolate + S-Aminomethyldihydrolipoylprotein -> NH3 + 5-10-Methylenetetrahydrofolate + Dihydrolipolprotein  (cytosol)
   Genes: Parabacteroides_distasonis.CDS.3006 and Parabacteroides_distasonis.CDS.4024

15. dihydrolipoylprotein:NAD+ oxidoreductase, EC 1.8.1.4
   NAD + Dihydrolipolprotein <-> NADH + H+ + Lipoylprotein  (cytosol)
   Genes: Parabacteroides_distasonis.CDS.2875

16. glycine:lipoylprotein oxidoreductase (decarboxylating and acceptor-aminomethylating), EC 1.4.4.2
   Glycine + H+ + Lipoylprotein -> CO2 + S-Aminomethyldihydrolipoylprotein  (cytosol)
   Genes: Parabacteroides_distasonis.CDS.1376

17. O-phospho-L-homoserine phosphate-lyase (adding water;L-threonine-forming), EC 4.2.3.1, 4.2.99.2
   H2O + O-Phospho-L-homoserine -> Phosphate + L-Threonine  (cytosol)
   Genes: Parabacteroides_distasonis.CDS.3957

18. L-threonine ammonia-lyase (2-oxobutanoate-forming), EC 4.3.1.19
   L-Threonine -> NH3 + 2-Oxobutyrate  (cytosol)
   Genes: Parabacteroides_distasonis.CDS.1796

19. L-Threonine:NAD+ oxidoreductase, EC 1.1.1.103
   NAD + L-Threonine <-> NADH + H+ + L-2-Amino-acetoacetate  (cytosol)
   Genes: Parabacteroides_distasonis.CDS.902

20. L-threonine acetaldehyde-lyase (glycine-forming), EC 4.1.2.5
   L-Threonine <-> Glycine + Acetaldehyde  (cytosol)
   Genes: Parabacteroides_distasonis.CDS.1186

21. L-Allothreonine acetaldehyde-lyase, EC 4.1.2.5, 4.1.2.48, 4.1.2.49
   L-Allothreonine <-> Glycine + Acetaldehyde  (cytosol)
   Genes: Parabacteroides_distasonis.CDS.1186

22. Acetyl-CoA:glycine C-acetyltransferase, EC 2.3.1.29
   Acetyl-CoA + Glycine -> CoA + L-2-Amino-acetoacetate  (cytosol)
   Genes: Parabacteroides_distasonis.CDS.903

23. Succinyl-CoA:glycine C-succinyl-transferase(decarboxylating), EC 2.3.1.37
   Glycine + Succinyl-CoA + H+ -> CoA + CO2 + 5-Aminolevulinate  (cytosol)

Genes: Parabacteroides_distasonis.CDS.2875, Parabacteroides_distasonis.CDS.1000, Parabacteroides_distasonis.CDS.1796, Parabacteroides_distasonis.CDS.3205, Parabacteroides_distasonis.CDS.1871, Parabacteroides_distasonis.CDS.3959, Parabacteroides_distasonis.CDS.2965, Parabacteroides_distasonis.CDS.924, Parabacteroides_distasonis.CDS.3811, Parabacteroides_distasonis.CDS.60, Parabacteroides_distasonis.CDS.2784, Parabacteroides_distasonis.CDS.769, Parabacteroides_distasonis.CDS.3957, Parabacteroides_distasonis.CDS.1376, Parabacteroides_distasonis.CDS.1338, Parabacteroides_distasonis.CDS.3006, Parabacteroides_distasonis.CDS.4024, Parabacteroides_distasonis.CDS.902, Parabacteroides_distasonis.CDS.1186, Parabacteroides_distasonis.CDS.238, Parabacteroides_distasonis.CDS.244, Parabacteroides_distasonis.CDS.903, Parabacteroides_distasonis.CDS.1339